AGORA2 Klebsiella oxytoca E718: Histidine metabolism
Organism: Klebsiella oxytoca E718
17 reactions and 19 genes.
Reactions are grouped by the subsystem they have in other AGORA2 strains.

reaction | equation | compartment | EC | gene rule | PMID
ATPPRT: ATP phosphoribosyltransferase | ATP + 5-Phospho-alpha-D-ribose 1-diphosphate -> Diphosphate + 1-(5-Phosphoribosyl)-ATP | cytoplasm | 2.4.2.17 | 1191061.3.3851_1.peg | -
PRATPP: phosphoribosyl-ATP pyrophosphatase | H2O + 1-(5-Phosphoribosyl)-ATP -> H+ + Diphosphate + 1-(5-Phosphoribosyl)-AMP | cytoplasm | 3.6.1.31 | 1191061.3.3858_5_4.peg | -
PRAMPC: phosphoribosyl-AMP cyclohydrolase | H2O + 1-(5-Phosphoribosyl)-AMP -> 1-(5-Phosphoribosyl)-5-[(5-phosphoribosylamino)methylideneamino]imidazole-4-carboxamide | cytoplasm | 3.5.4.19 | 1191061.3.3858_5_4.peg | -
PRMICI: 1-(5-phosphoribosyl)-5-[(5-phosphoribosylamino)methylideneamino)imidazole-4-carboxamide isomerase | 1-(5-Phosphoribosyl)-5-[(5-phosphoribosylamino)methylideneamino]imidazole-4-carboxamide <-> 5-[(5-phospho-1-deoxyribulos-1-ylamino)methylideneamino]-1-(5-phosphoribosyl)imidazole-4-carboxamide | cytoplasm | 5.3.1.16 | 1191061.3.3856_6.peg | -
IG3PS: Imidazole-glycerol-3-phosphate synthase | L-glutamine + 5-[(5-phospho-1-deoxyribulos-1-ylamino)methylideneamino]-1-(5-phosphoribosyl)imidazole-4-carboxamide -> 5-Amino-1-(5-Phospho-D-ribosyl)imidazole-4-carboxamide + D-erythro-1-(Imidazol-4-yl)glycerol 3-phosphate + L-glutamate + H+ | cytoplasm | 2.4.2.- | 1191061.3.3855_7.peg | -
IGPDH: imidazoleglycerol-phosphate dehydratase | D-erythro-1-(Imidazol-4-yl)glycerol 3-phosphate -> H2O + 3-(Imidazol-4-yl)-2-oxopropyl phosphate | cytoplasm | 4.2.1.19 | 1191061.3.3854_11_8.peg | -
HSTPTr: Histidinol-phosphate aminotransferase (EC 2.6.1.9) | 2-Oxoglutarate + L-Histidinol phosphate <-> L-glutamate + 3-(Imidazol-4-yl)-2-oxopropyl phosphate | cytoplasm | 2.6.1.9 | 1191061.3.3853_9.peg | -
NFORGLUAH: Nforglu[c] amidohydrolase | H2O + N-Formyl-L-glutamate <-> Formate + L-glutamate | cytoplasm | 3.5.1.68 | A225_RS05465 | -
HISTP: histidinol-phosphatase | H2O + L-Histidinol phosphate -> L-Histidinol + phosphate | cytoplasm | 3.1.3.15 | 1191061.3.3854_11_8.peg | -
HISTD: histidinol dehydrogenase | H2O + L-Histidinol + 2 NAD+ -> 3 H+ + L-histidine + 2 NADH | cytoplasm | 1.1.1.23 | 1191061.3.3852_15.peg | -
HISD: Histidase | L-histidine -> Ammonium + Urocanate | cytoplasm | 4.3.1.3 | A225_RS05425 or A225_RS08850 | -
URCN: Urocanase | H2O + Urocanate -> 4-Imidazolone-5-propanoate | cytoplasm | 4.2.1.49 | A225_RS05450 or A225_RS08845 | -
IZPN: Imidazolonepropionase | 4-Imidazolone-5-propanoate + H2O -> N-Formimidoyl-L-glutamate + H+ | cytoplasm | 3.5.2.7 | A225_RS08835 or A225_RS05460 | -
NFLGLNH: N-Formimino-L-glutamate iminohydrolase | N-Formimidoyl-L-glutamate + H2O + H+ <-> N-Formyl-L-glutamate + Ammonium | cytoplasm | 3.5.3.8 | A225_RS05410 | -
HISTDOX: L-histidinol:NAD+ oxidoreductase | L-Histidinol + NAD+ <-> H+ + L-Histidinal + NADH | cytoplasm | - | A225_RS18935 | -
HISTLOX: L-histidinal:NAD+ oxidoreductase | H2O + L-Histidinal + NAD+ -> 2 H+ + L-histidine + NADH | cytoplasm | - | A225_RS18935 | -
IMACTD: Imidazole Acetaldeyde Dehydrogenase | H2O + imidazole-4-acetaldehyde + NAD+ -> 2 H+ + imidazol-4-ylacetate + NADH | cytoplasm | 1.2.1.3 | A225_RS29200 or A225_RS22120 or A225_RS30270 | -